AGORA2 Salmonella enterica subsp enterica serovar Agona str 40 E 08: Nitrogen metabolism
Organism: Salmonella enterica subsp enterica serovar Agona str 40 E 08
4 reactions and 4 genes.

reaction | equation | compartment | EC | gene rule | PMID
HAMNOR: NADH:hydroxylamine oxidoreductase | H2O + NAD+ + Ammonium <=> 2 H+ + Hydroxylamine + NADH | cytosol | - | SA40A_RS14585 or WP_000458785.1 | -
NODOx: nitric oxide dioxygenase | NADH + 2 Nitric oxide + 2 O2 => H+ + NAD+ + 2 Nitrate | cytosol | 1.14.12.17 | 1265622.3.2986_88.peg | -
NODOy: nitric oxide dioxygenase | NADPH + 2 Nitric oxide + 2 O2 => H+ + NADP+ + 2 Nitrate | cytosol | 1.14.12.17 | 1265622.3.2986_88.peg | -
UGLYCH: Ureidoglycolate hydrolase | H2O + 2 H+ + (-)-Ureidoglycolate => CO2 + glyoxylate + 2 Ammonium | cytosol | 3.5.3.19 | SA40A_RS11215 | -

Genes: SA40A_RS14585, WP_000458785.1, 1265622.3.2986_88.peg, SA40A_RS11215